One subsystem of SRR9205890.asm1 (Gibbons-Lab/2021_microbiome_course_data), a genome-scale metabolic model of an organism or community that the file does not name: 8 reactions and 4 genes.
The model file names no subsystems; reactions are grouped by the subsystem or pathway that their identifiers have in BiGG, VMH, KEGG or MetaCyc, so a group may be only a fragment of its pathway.

- 2-C-methyl-D-erythritol 2,4-cyclodiphosphate + 2 Reduced ferredoxin -> 2 Oxidized ferredoxin + H2O + Hmbpp c in the cytosol. HMEDS, encoded by k141_5_31.
- 2 H+ + Hmbpp c + Nicotinamide adenine dinucleotide - reduced -> H2O + Isopentenyl diphosphate + Nicotinamide adenine dinucleotide in the cytosol. HMEDR, encoded by k141_28_281.
- Farnesyl diphosphate + 7 Isopentenyl diphosphate -> (E,E,E,E,E,E,E,Z,Z) Decaprenyl diphosphate + 7 Diphosphate in the cytosol. DCPDPS, no gene assigned.
- (E,E,E,E,E,E,E,Z,Z) Decaprenyl diphosphate + Isopentenyl diphosphate + H+ -> Diphosphate + Undecaprenyl diphosphate in the cytosol. UDPDPS2, encoded by k141_35_60.
- Farnesyl diphosphate + 7 Isopentenyl diphosphate -> All trans Decaprenyl diphosphate + 7 Diphosphate in the cytosol. Decaprenyl synthase (EC 2.5.1.91), encoded by k141_29_15 or k141_35_60.
- All trans Decaprenyl diphosphate + Isopentenyl diphosphate + H+ -> Diphosphate + Undecaprenyl diphosphate in the cytosol. Undecaprenyl-diphosphate synthase, encoded by k141_35_60.
- Geranylgeranyl diphosphate + 7 Isopentenyl diphosphate + H+ -> 7 Diphosphate + Undecaprenyl diphosphate in the cytosol. IPDPUDCT, encoded by k141_35_60.
- 2-C-methyl-D-erythritol 2,4-cyclodiphosphate + H+ -> 1-hydroxy-2-methyl-2-(E)-butenyl 4-diphosphate + H2O in the cytosol. 2C-methyl-D-erythritol 2,4 cyclodiphosphate dehydratase, encoded by k141_5_31.

Genes: k141_29_15, k141_35_60, k141_28_281, k141_5_31

Subsystem: Polyprenyl Metabolism